# 2-Oxocarboxylic acid metabolism - Candidatus Sulfurimonas marisnigri
KEGG pathway smas01210
Organism: Candidatus Sulfurimonas marisnigri (Prokaryotes > Bacteria > Campylobacterota > Sulfurimonas)
Projected from a reference pathway through KEGG orthologs, so not all of it need apply to this organism.
Class: Pathway map

2-Oxocarboxylic acids, also called 2-oxo acids and alpha-keto acids, are the most elementary set of metabolites that includes pyruvate (2-oxopropanoate), 2-oxobutanoate, oxaloacetate (2-oxosuccinate) and 2-oxoglutarate. This diagram illustrates the architecture of chain extension and modification reaction modules for 2-oxocarboxylic acids. The chain extension module RM001 is a tricarboxylic pathway where acetyl-CoA derived carbon is used to extend the chain length by one. The chain modification modules RM002 (including RM032) and RM033, together with a reductive amination step (RC00006 or RC00036), generate basic and branched-chain amino acids, respectively. The modification module RM030 is used in the biosynthesis of glucosinolates, a class of plant secondary metabolites, for conversion to oxime followed by addition of thio-glucose moiety. Furthermore, the chain extension from 2-oxoadipate to 2-oxosuberate is followed by coenzyme B biosynthesis in methonogenic archaea.

Valine/isoleucine biosynthesis, pyruvate => valine / 2-oxobutanoate => isoleucine (module M00019, complete in this genome)
Step 1: Pyruvate => (S)-2-Acetolactate. (S)-2-Acetolactate + CO2 <=> 2 Pyruvate (R00226, EC 2.2.1.6). Catalysed by acetolactate synthase I/II/III large subunit: HUE87_06885; acetolactate synthase I/III small subunit: ilvN (HUE87_06880).
Step 2: (S)-2-Acetolactate <=> 3-Hydroxy-3-methyl-2-oxobutanoic acid (R05071, EC 1.1.1.86). Catalysed by ketol-acid reductoisomerase: ilvC (HUE87_02825).
Step 3: 3-Hydroxy-3-methyl-2-oxobutanoic acid => (R)-2,3-Dihydroxy-3-methylbutanoate. (R)-2,3-Dihydroxy-3-methylbutanoate + NADP+ <=> 3-Hydroxy-3-methyl-2-oxobutanoic acid + NADPH + H+ (R04440, EC 1.1.1.86). Catalysed by ketol-acid reductoisomerase: ilvC.
Alternative to steps 2-3: (S)-2-Acetolactate => (R)-2,3-Dihydroxy-3-methylbutanoate. (R)-2,3-Dihydroxy-3-methylbutanoate + NADP+ <=> (S)-2-Acetolactate + NADPH + H+ (R04439, EC 1.1.1.86). Catalysed by ketol-acid reductoisomerase: ilvC.
Step 4: (R)-2,3-Dihydroxy-3-methylbutanoate => 3-Methyl-2-oxobutanoic acid. (R)-2,3-Dihydroxy-3-methylbutanoate <=> 3-Methyl-2-oxobutanoic acid + H2O (R04441, EC 4.2.1.9). Catalysed by dihydroxy-acid dehydratase: ilvD (HUE87_11740).
Step 5: 3-Methyl-2-oxobutanoic acid <=> L-Valine. L-Valine + 2-Oxoglutarate <=> 3-Methyl-2-oxobutanoic acid + L-Glutamate (R01214, EC 2.6.1.42). Catalysed by branched-chain amino acid aminotransferase: HUE87_11115.
Step 6: New starting compound: 2-Oxobutanoate => (S)-2-Aceto-2-hydroxybutanoate. Pyruvate + 2-Oxobutanoate <=> (S)-2-Aceto-2-hydroxybutanoate + CO2 (R08648, EC 2.2.1.6). Catalysed by acetolactate synthase I/II/III large subunit: HUE87_06885; acetolactate synthase I/III small subunit: ilvN.
Step 7: (S)-2-Aceto-2-hydroxybutanoate <=> (R)-3-Hydroxy-3-methyl-2-oxopentanoate (R05069, EC 1.1.1.86). Catalysed by ketol-acid reductoisomerase: ilvC.
Step 8: (R)-3-Hydroxy-3-methyl-2-oxopentanoate => (R)-2,3-Dihydroxy-3-methylpentanoate. (R)-2,3-Dihydroxy-3-methylpentanoate + NADP+ <=> (R)-3-Hydroxy-3-methyl-2-oxopentanoate + NADPH + H+ (R05068, EC 1.1.1.86). Catalysed by ketol-acid reductoisomerase: ilvC.
Step 9: (R)-2,3-Dihydroxy-3-methylpentanoate => (S)-3-Methyl-2-oxopentanoic acid. (R)-2,3-Dihydroxy-3-methylpentanoate <=> (S)-3-Methyl-2-oxopentanoic acid + H2O (R05070, EC 4.2.1.9). Catalysed by dihydroxy-acid dehydratase: ilvD.
Step 10: (S)-3-Methyl-2-oxopentanoic acid <=> L-Isoleucine. L-Isoleucine + 2-Oxoglutarate <=> (S)-3-Methyl-2-oxopentanoic acid + L-Glutamate (R02199, EC 2.6.1.42). Catalysed by branched-chain amino acid aminotransferase: HUE87_11115.

Citrate cycle, first carbon oxidation, oxaloacetate => 2-oxoglutarate (module M00010, complete in this genome)
Step 1: Oxaloacetate + Acetyl-CoA => Citrate. Citrate + CoA <=> Acetyl-CoA + H2O + Oxaloacetate (R00351, EC 2.3.3.1). Catalysed by citrate synthase: HUE87_12545.
Step 2: Citrate => Isocitrate. Citrate <=> cis-Aconitate + H2O (R01325, EC 4.2.1.3). Catalysed by aconitate hydratase 2 / 2-methylisocitrate dehydratase: acnB (HUE87_06770). Then: Isocitrate <=> cis-Aconitate + H2O (R01900, EC 4.2.1.3). Catalysed by aconitate hydratase 2 / 2-methylisocitrate dehydratase: acnB. Alternatively: Citrate <=> Isocitrate (R01324, EC 4.2.1.3). Catalysed by aconitate hydratase 2 / 2-methylisocitrate dehydratase: acnB.
Step 3: Isocitrate => 2-Oxoglutarate. Isocitrate + NADP+ <=> Oxalosuccinate + NADPH + H+ (R01899, EC 1.1.1.42). Catalysed by isocitrate dehydrogenase: HUE87_06740. Then: Oxalosuccinate <=> 2-Oxoglutarate + CO2 (R00268, EC 1.1.1.42). Catalysed by isocitrate dehydrogenase: HUE87_06740. Alternatively: Isocitrate + NADP+ <=> 2-Oxoglutarate + CO2 + NADPH + H+ (R00267, EC 1.1.1.42). Catalysed by isocitrate dehydrogenase: HUE87_06740.

Ornithine biosynthesis, glutamate => ornithine (module M00028, complete in this genome)
Step 1: L-Glutamate => N-Acetyl-L-glutamate. Acetyl-CoA + L-Glutamate <=> CoA + N-Acetyl-L-glutamate (R00259, EC 2.3.1.1). Catalysed by amino-acid N-acetyltransferase: HUE87_06530; glutamate N-acetyltransferase / amino-acid N-acetyltransferase: argJ (HUE87_09955).
Step 2: N-Acetyl-L-glutamate => N-Acetyl-L-glutamate 5-phosphate. ATP + N-Acetyl-L-glutamate <=> ADP + N-Acetyl-L-glutamate 5-phosphate (R02649, EC 2.7.2.8). Catalysed by acetylglutamate kinase: argB (HUE87_04945).
Step 3: N-Acetyl-L-glutamate 5-phosphate => N-Acetyl-L-glutamate 5-semialdehyde. N-Acetyl-L-glutamate 5-semialdehyde + Orthophosphate + NADP+ <=> N-Acetyl-L-glutamate 5-phosphate + NADPH + H+ (R03443, EC 1.2.1.38). Catalysed by N-acetyl-gamma-glutamyl-phosphate reductase: HUE87_09720.
Step 4: N-Acetyl-L-glutamate 5-semialdehyde => N-Acetylornithine. N-Acetylornithine + 2-Oxoglutarate <=> N-Acetyl-L-glutamate 5-semialdehyde + L-Glutamate (R02283, EC 2.6.1.11). Catalysed by acetylornithine/N-succinyldiaminopimelate aminotransferase: HUE87_07600.
Step 5: N-Acetylornithine => L-Ornithine. N-Acetylornithine + L-Glutamate <=> L-Ornithine + N-Acetyl-L-glutamate (R02282, EC 2.3.1.35). Catalysed by glutamate N-acetyltransferase / amino-acid N-acetyltransferase: argJ.

Leucine biosynthesis, 2-oxoisovalerate => 2-oxoisocaproate (module M00432, complete in this genome)
Step 1: 3-Methyl-2-oxobutanoic acid + Acetyl-CoA => alpha-Isopropylmalate. alpha-Isopropylmalate + CoA <=> Acetyl-CoA + 3-Methyl-2-oxobutanoic acid + H2O (R01213, EC 2.3.3.13). Catalysed by 2-isopropylmalate synthase: leuA (HUE87_11165).
Step 2: alpha-Isopropylmalate => (2R,3S)-3-Isopropylmalate. alpha-Isopropylmalate <=> 2-Isopropylmaleate + H2O (R03968, EC 4.2.1.33). Catalysed by 3-isopropylmalate/(R)-2-methylmalate dehydratase large subunit: HUE87_12125; 3-isopropylmalate/(R)-2-methylmalate dehydratase small subunit: HUE87_06310. Then: (2R,3S)-3-Isopropylmalate <=> 2-Isopropylmaleate + H2O (R04001, EC 4.2.1.33). Catalysed by 3-isopropylmalate/(R)-2-methylmalate dehydratase large subunit: HUE87_12125; 3-isopropylmalate/(R)-2-methylmalate dehydratase small subunit: HUE87_06310.
Step 3: (2R,3S)-3-Isopropylmalate => 4-Methyl-2-oxopentanoate. (2R,3S)-3-Isopropylmalate + NAD+ <=> (2S)-2-Isopropyl-3-oxosuccinate + NADH + H+ (R04426, EC 1.1.1.85). Catalysed by 3-isopropylmalate dehydrogenase: leuB (HUE87_06315). Then: 4-Methyl-2-oxopentanoate + CO2 <=> (2S)-2-Isopropyl-3-oxosuccinate (R01652). Non-enzymatic.

Isoleucine biosynthesis, pyruvate => 2-oxobutanoate (module M00535, partly present)
Step 1: Pyruvate => (R)-2-Methylmalate. Reaction R07399. No gene is listed for this step.
Step 2: (R)-2-Methylmalate => 2-Methylmaleate. (R)-2-Methylmalate <=> 2-Methylmaleate + H2O (R03896, EC 4.2.1.35). Catalysed by 3-isopropylmalate/(R)-2-methylmalate dehydratase large subunit: HUE87_12125; 3-isopropylmalate/(R)-2-methylmalate dehydratase small subunit: HUE87_06310.
Step 3: 2-Methylmaleate => D-erythro-3-Methylmalate. 2-Methylmaleate + H2O <=> D-erythro-3-Methylmalate (R03898, EC 4.2.1.35). Catalysed by 3-isopropylmalate/(R)-2-methylmalate dehydratase large subunit: HUE87_12125; 3-isopropylmalate/(R)-2-methylmalate dehydratase small subunit: HUE87_06310.
Step 4: D-erythro-3-Methylmalate => 2-Oxobutanoate. 2-Oxobutanoate + CO2 + NADH + H+ <=> D-erythro-3-Methylmalate + NAD+ (R00994, EC 1.1.1.85). Catalysed by 3-isopropylmalate dehydrogenase: leuB.

Further reactions
L-Aspartate => 4-Phospho-L-aspartate. ATP + L-Aspartate <=> ADP + 4-Phospho-L-aspartate (R00480, EC 2.7.2.4). Catalysed by aspartate kinase: HUE87_02780.
4-Phospho-L-aspartate => L-Aspartate 4-semialdehyde. L-Aspartate 4-semialdehyde + Orthophosphate + NADP+ <=> 4-Phospho-L-aspartate + NADPH + H+ (R02291, EC 1.2.1.11). Catalysed by aspartate-semialdehyde dehydrogenase: HUE87_03610.
Links 2-Oxoglutarate + L-Phenylalanine and L-Glutamate + Phenylpyruvate. L-Phenylalanine + 2-Oxoglutarate <=> Phenylpyruvate + L-Glutamate (R00694, EC 2.6.1.1). Catalysed by aspartate aminotransferase: HUE87_06865.
Links 2-Oxoglutarate + L-Tyrosine and L-Glutamate + 3-(4-Hydroxyphenyl)pyruvate. L-Tyrosine + 2-Oxoglutarate <=> 3-(4-Hydroxyphenyl)pyruvate + L-Glutamate (R00734, EC 2.6.1.1). Catalysed by aspartate aminotransferase: HUE87_06865.
2-Oxoglutarate => Succinyl-CoA. 2 Reduced ferredoxin + Succinyl-CoA + CO2 + 2 H+ <=> 2 Oxidized ferredoxin + 2-Oxoglutarate + CoA (R01197, EC 1.2.7.11, 1.2.7.3). Catalysed by 2-oxoglutarate/2-oxoacid ferredoxin oxidoreductase subunit alpha: HUE87_06710; 2-oxoglutarate/2-oxoacid ferredoxin oxidoreductase subunit beta: HUE87_06705; 2-oxoglutarate ferredoxin oxidoreductase subunit delta: HUE87_06715; 2-oxoglutarate ferredoxin oxidoreductase subunit gamma: HUE87_06700.
2-Oxoglutarate => Succinyl-CoA. 2-Oxoglutarate + CoA + NAD+ <=> Succinyl-CoA + CO2 + NADH + H+ (R08549, EC 1.2.1.105). Catalysed by dihydrolipoyl dehydrogenase: HUE87_05230, lpdA (HUE87_11655).
2-Oxoadipate => Glutaryl-CoA. 2-Oxoadipate + CoA + NAD+ <=> Glutaryl-CoA + CO2 + NADH + H+ (R01933, EC 1.2.1.-). Catalysed by dihydrolipoyl dehydrogenase: HUE87_05230, lpdA.
Pyruvate => Acetyl-CoA. Pyruvate + CoA + NAD+ <=> Acetyl-CoA + CO2 + NADH + H+ (R00209, EC 1.2.1.104). Catalysed by pyruvate dehydrogenase E1 component subunit alpha: pdhA (HUE87_11675); pyruvate dehydrogenase E1 component subunit beta: HUE87_11680; dihydrolipoyl dehydrogenase: HUE87_05230, lpdA; pyruvate dehydrogenase E2 component (dihydrolipoyllysine-residue acetyltransferase): HUE87_11685.
Pyruvate => Acetyl-CoA. 2 Reduced ferredoxin + Acetyl-CoA + CO2 + 2 H+ <=> 2 Oxidized ferredoxin + Pyruvate + CoA (R01196, EC 1.2.7.1, 1.2.7.11). Catalysed by pyruvate ferredoxin oxidoreductase alpha subunit: HUE87_03685, HUE87_03775, HUE87_11520; pyruvate ferredoxin oxidoreductase beta subunit: HUE87_03690, HUE87_03780, HUE87_11515; pyruvate ferredoxin oxidoreductase delta subunit: HUE87_03700, HUE87_03765, HUE87_11525; pyruvate ferredoxin oxidoreductase gamma subunit: HUE87_03695, HUE87_03785, HUE87_11530; 2-oxoglutarate/2-oxoacid ferredoxin oxidoreductase subunit alpha: HUE87_06710; 2-oxoglutarate/2-oxoacid ferredoxin oxidoreductase subunit beta: HUE87_06705.
3-Methyl-2-oxobutanoic acid => 2-Methylpropanoyl-CoA. 3-Methyl-2-oxobutanoic acid + CoA + NAD+ <=> 2-Methylpropanoyl-CoA + CO2 + NADH + H+ (R01210, EC 1.2.1.25). Catalysed by dihydrolipoyl dehydrogenase: HUE87_05230, lpdA.
2-Oxobutanoate => Propanoyl-CoA. 2 Oxidized ferredoxin + 2-Oxobutanoate + CoA <=> 2 Reduced ferredoxin + Propanoyl-CoA + CO2 + 2 H+ (R01199, EC 1.2.7.1). Catalysed by pyruvate ferredoxin oxidoreductase alpha subunit: HUE87_03685, HUE87_03775, HUE87_11520; pyruvate ferredoxin oxidoreductase beta subunit: HUE87_03690, HUE87_03780, HUE87_11515; pyruvate ferredoxin oxidoreductase delta subunit: HUE87_03700, HUE87_03765, HUE87_11525; pyruvate ferredoxin oxidoreductase gamma subunit: HUE87_03695, HUE87_03785, HUE87_11530.
2-Oxobutanoate <=> (S)-2-Aminobutanoate. (S)-2-Aminobutanoate + 2-Oxoglutarate <=> 2-Oxobutanoate + L-Glutamate (R10991, EC 2.6.1.42). Catalysed by branched-chain amino acid aminotransferase: HUE87_11115.
(S)-3-Methyl-2-oxopentanoic acid => (S)-2-Methylbutanoyl-CoA. (S)-3-Methyl-2-oxopentanoic acid + CoA + NAD+ <=> (S)-2-Methylbutanoyl-CoA + CO2 + NADH + H+ (R03171, EC 1.2.1.25). Catalysed by dihydrolipoyl dehydrogenase: HUE87_05230, lpdA.
Oxaloacetate <=> L-Aspartate. L-Aspartate + 2-Oxoglutarate <=> Oxaloacetate + L-Glutamate (R00355, EC 2.6.1.1). Catalysed by aspartate aminotransferase: HUE87_06865.
alpha-Isopropylmalate => (2R,3S)-3-Isopropylmalate. (2R,3S)-3-Isopropylmalate <=> alpha-Isopropylmalate (R10170, EC 4.2.1.33). Catalysed by 3-isopropylmalate/(R)-2-methylmalate dehydratase large subunit: HUE87_12125; 3-isopropylmalate/(R)-2-methylmalate dehydratase small subunit: HUE87_06310.
(2R,3S)-3-Isopropylmalate => 4-Methyl-2-oxopentanoate. (2R,3S)-3-Isopropylmalate + NAD+ <=> 4-Methyl-2-oxopentanoate + CO2 + NADH + H+ (R10052, EC 1.1.1.85). Catalysed by 3-isopropylmalate dehydrogenase: leuB.
4-Methyl-2-oxopentanoate <=> L-Leucine. L-Leucine + 2-Oxoglutarate <=> 4-Methyl-2-oxopentanoate + L-Glutamate (R01090, EC 2.6.1.42). Catalysed by branched-chain amino acid aminotransferase: HUE87_11115.
4-Methyl-2-oxopentanoate => 3-Methylbutanoyl-CoA. 4-Methyl-2-oxopentanoate + CoA + NAD+ <=> 3-Methylbutanoyl-CoA + CO2 + NADH + H+ (R01651, EC 1.2.1.25). Catalysed by dihydrolipoyl dehydrogenase: HUE87_05230, lpdA.
2-(2'-Methylthio)ethylmalic acid <=> 3-(2'-Methylthio)ethylmalic acid (R08620, EC 4.2.1.170). Catalysed by 3-isopropylmalate/(R)-2-methylmalate dehydratase large subunit: HUE87_12125.
Links 2-Oxo-5-methylthiopentanoic acid and Homomethionine. 2-Oxo-5-methylthiopentanoic acid + L-Amino acid <=> Homomethionine + 2-Oxo acid (R08622, EC 2.6.1.-). Catalysed by branched-chain amino acid aminotransferase: HUE87_11115.
2-(3'-Methylthio)propylmalic acid <=> 3-(3'-Methylthio)propylmalic acid (R08624, EC 4.2.1.170). Catalysed by 3-isopropylmalate/(R)-2-methylmalate dehydratase large subunit: HUE87_12125.
Links 2-Oxo-6-methylthiohexanoic acid and Dihomomethionine. 2-Oxo-6-methylthiohexanoic acid + L-Amino acid <=> Dihomomethionine + 2-Oxo acid (R08626, EC 2.6.1.-). Catalysed by branched-chain amino acid aminotransferase: HUE87_11115.
2-(4'-Methylthio)butylmalic acid <=> 3-(4'-Methylthio)butylmalic acid (R08628, EC 4.2.1.170). Catalysed by 3-isopropylmalate/(R)-2-methylmalate dehydratase large subunit: HUE87_12125.
2-(5'-Methylthio)pentylmalic acid <=> 3-(5'-Methylthio)pentylmalic acid (R08634, EC 4.2.1.170). Catalysed by 3-isopropylmalate/(R)-2-methylmalate dehydratase large subunit: HUE87_12125.
2-(6'-Methylthio)hexylmalic acid <=> 3-(6'-Methylthio)hexylmalic acid (R08641, EC 4.2.1.170). Catalysed by 3-isopropylmalate/(R)-2-methylmalate dehydratase large subunit: HUE87_12125.
2-(7'-Methylthio)heptylmalic acid <=> 3-(7'-Methylthio)heptylmalic acid (R08645, EC 4.2.1.170). Catalysed by 3-isopropylmalate/(R)-2-methylmalate dehydratase large subunit: HUE87_12125.

Modules complete in this genome
Valine/isoleucine biosynthesis, pyruvate => valine / 2-oxobutanoate => isoleucine (M00019)
Ornithine biosynthesis, glutamate => ornithine (M00028)
Citrate cycle, first carbon oxidation, oxaloacetate => 2-oxoglutarate (M00010)
Citrate cycle, second carbon oxidation, 2-oxoglutarate => oxaloacetate (M00011)
Leucine biosynthesis, 2-oxoisovalerate => 2-oxoisocaproate (M00432)
Pyruvate oxidation, pyruvate => acetyl-CoA (M00307)
